NP_bin_8_pep (JianfengLiu1/Biohydrogen_GEMs_iMeta): Valine, leucine, and isoleucine metabolism
Organism: an organism or community that the file does not name
15 reactions and 4 genes.
The model file names no subsystems; reactions are grouped by the subsystem or pathway that their identifiers have in BiGG, VMH, KEGG or MetaCyc, so a group may be only a fragment of its pathway.

1. Isovaleryl CoA synthetase
   3-Methylbutanoic acid + ATP + CoA => AMP + Isovaleryl-CoA + Diphosphate  (cytosol)

2. MB2CFO
   FAD + 2-methylbutanoyl-CoA => Trans-2-Methylbut-2-enoyl-CoA + FADH2 + 4 H+  (cytosol)
   Genes: NP_bin_8_GM000775

3. L-threonine deaminase, EC 4.3.1.19
   L-Threonine => 2-Oxobutanoate + Ammonium  (cytosol)
   Genes: NP_bin_8_GM000505 or NP_bin_8_GM001096

4. 2-aceto-2-hydroxybutanoate synthase, EC 2.2.1.6
   2-Oxobutanoate + H+ + Pyruvate => (S)-2-Aceto-2-hydroxybutanoate + CO2  (cytosol)
   Genes: NP_bin_8_GM001096

5. Ketol-acid reductoisomerase (2-Acetolactate), EC 1.1.1.86
   (S)-2-Aceto-2-hydroxybutanoate + H+ + NADPH <=> (R)-2,3-Dihydroxy-3-methylpentanoate + NADP+  (cytosol)

6. Dihydroxy-acid dehydratase (2,3-dihydroxy-3-methylpentanoate), EC 4.2.1.9
   (R)-2,3-Dihydroxy-3-methylpentanoate => (S)-3-Methyl-2-oxopentanoate + H2O  (cytosol)

7. Isoleucine biosynthesi step i
   2-Oxobutanoate + Hydroxy ethyl Thiamin diphosphate => (S)-2-Aceto-2-hydroxybutanoate + Thiamine diphosphate  (cytosol)
   Genes: NP_bin_8_GM001096

8. Dihydroxy-acid dehydratase (2,3-dihydroxy-3-methylbutanoate), EC 4.2.1.9
   (R)-2,3-Dihydroxy-3-methylbutanoate => 3-Methyl-2-oxobutanoate + H2O  (cytosol)

9. Valine-pyruvate aminotransferase, EC 2.6.1.66
   3-Methyl-2-oxobutanoate + L-Alanine <=> Pyruvate + L-Valine  (cytosol)
   Genes: NP_bin_8_GM000197

10. Acetolactate synthase, EC 2.2.1.6
   H+ + 2 Pyruvate => (S)-2-Acetolactate + CO2  (cytosol)
   Genes: NP_bin_8_GM001096

11. Ketol-acid reductoisomerase (2,3-dihydroxy-3-methylbutanoate), EC 1.1.1.383, 1.1.1.86
   (R)-2,3-Dihydroxy-3-methylbutanoate + NADP+ <=> (S)-2-Acetolactate + H+ + NADPH  (cytosol)

12. 2-isopropylmalate synthase, EC 2.3.3.13
   3-Methyl-2-oxobutanoate + Acetyl-CoA + H2O => 3-Carboxy-3-hydroxy-4-methylpentanoate + CoA + H+  (cytosol)

13. 3-isopropylmalate dehydrogenase, EC 1.1.1.85
   3-Carboxy-2-hydroxy-4-methylpentanoate + NAD+ => 3-Carboxy-4-methyl-2-oxopentanoate + H+ + NADH  (cytosol)

14. 2-Oxo-4-methyl-3-carboxypentanoate decarboxylation, EC 1.1.1.85
   3-Carboxy-4-methyl-2-oxopentanoate + H+ => 4-Methyl-2-oxopentanoate + CO2  (cytosol)

15. Leucine transaminase, EC 2.6.1.42, 2.6.1.6, 2.6.1.67
   2-Oxoglutarate + L-Leucine <=> 4-Methyl-2-oxopentanoate + L-Glutamate  (cytosol)

Genes: NP_bin_8_GM001096, NP_bin_8_GM000775, NP_bin_8_GM000505, NP_bin_8_GM000197